AGORA2 Veillonella sp ACP1: Terpenoid backbone biosynthesis
Organism: Veillonella sp ACP1
14 reactions and 8 genes.

reaction | equation | compartment | EC | gene rule | PMID
1-deoxy-D-xylulose 5-phosphate synthase | Glyceraldehyde 3-phosphate + H+ + Pyruvate -> CO2 + 1-deoxy-D-xylulose 5-phosphate | cytosol | 4.1.3.37 | HMPREF1151_RS06835 | -
1-deoxy-D-xylulose reductoisomerase, reversible | 1-deoxy-D-xylulose 5-phosphate + H+ + NADPH <-> 2-C-methyl-D-erythritol 4-phosphate + NADP+ | cytosol | 1.1.1.267 | HMPREF1151_RS04760 | -
2-C-methyl-D-erythritol 4-phosphate cytidylyltransferase | 2-C-methyl-D-erythritol 4-phosphate + CTP + H+ -> 4-(cytidine 5-diphospho)-2-C-methyl-D-erythritol + Diphosphate | cytosol | 2.7.7.60 | HMPREF1151_RS02205 or HMPREF1151_RS03990 | -
4-(cytidine 5-diphospho)-2-C-methyl-D-erythritol kinase | 4-(cytidine 5-diphospho)-2-C-methyl-D-erythritol + ATP -> 2-phospho-4-(cytidine 5-diphospho)-2-C-methyl-D-erythritol + ADP + H+ | cytosol | 2.7.1.148 | HMPREF1151_RS08000 | -
2-C-methyl-D-erythritol 2,4-cyclodiphosphate synthase | 2-phospho-4-(cytidine 5-diphospho)-2-C-methyl-D-erythritol -> 2-C-methyl-D-erythritol 2,4-cyclodiphosphate + CMP | cytosol | 4.6.1.12 | HMPREF1151_RS03990 | -
2C-methyl-D-erythritol 2,4 cyclodiphosphate dehydratase | 2-C-methyl-D-erythritol 2,4-cyclodiphosphate + NADH -> 1-hydroxy-2-methyl-2-(E)-butenyl 4-diphosphate + H2O + NAD+ | cytosol | 1.17.7.1 | HMPREF1151_RS04750 | -
1-hydroxy-2-methyl-2-(E)-butenyl 4-diphosphate reductase (dmpp) | 1-hydroxy-2-methyl-2-(E)-butenyl 4-diphosphate + H+ + NADH -> Dimethylallyl diphosphate + H2O + NAD+ | cytosol | 1.17.1.2 | HMPREF1151_RS04915 | -
4-hydroxy-3-methylbut-2-enyl diphosphate reductase (NADP), reversible | 1-hydroxy-2-methyl-2-(E)-butenyl 4-diphosphate + H+ + NADPH <-> Dimethylallyl diphosphate + H2O + NADP+ | cytosol | 1.17.1.2 | HMPREF1151_RS04915 | -
1-hydroxy-2-methyl-2-(E)-butenyl 4-diphosphate reductase (ipdp) | 1-hydroxy-2-methyl-2-(E)-butenyl 4-diphosphate + H+ + NADH -> H2O + Isopentenyl diphosphate + NAD+ | cytosol | 1.17.1.2 | HMPREF1151_RS04915 | -
geranylgeranyltranstransferase | 2-trans,6-trans,10-trans-geranylgeranyl diphosphate(3-) + Isopentenyl diphosphate -> all-trans-Pentaprenyl diphosphate + Diphosphate | cytosol | 2.5.1.81 | HMPREF1151_RS07330 | -
trans-pentaprenyltranstransferase | Isopentenyl diphosphate + all-trans-Pentaprenyl diphosphate -> all-trans-Hexaprenyl diphosphate + Diphosphate | cytosol | 2.5.1.90 | HMPREF1151_RS07330 | -
trans-hexaprenyltranstransferase | all-trans-Hexaprenyl diphosphate + Isopentenyl diphosphate -> all-trans-Heptaprenyl diphosphate + Diphosphate | cytosol | 2.5.1.30 | HMPREF1151_RS07330 and unknown gene | -
all-trans-Heptaprenyltransferase | all-trans-Heptaprenyl diphosphate + Isopentenyl diphosphate -> all-trans-Octaprenyl diphosphate + Diphosphate | cytosol | 2.5.1.90 | - | -
isopentenyl-diphosphateNAD(P)+ oxidoreductase | 1-hydroxy-2-methyl-2-(E)-butenyl 4-diphosphate + H+ + NADPH -> H2O + Isopentenyl diphosphate + NADP+ | cytosol | 1.17.1.2 | HMPREF1151_RS04915 | -